One subsystem of blankName (saracardoso/Metabolic_Models), a genome-scale metabolic model of Homo sapiens: 19 reactions and 16 genes.

1. MAR03275, EC 1.3.8.7, 1.3.8.8, 1.3.8.9, 1.3.99.-
   FAD + linoleoyl-CoA => FADH2 + trans,cis,cis-2,9,12-octadecatrienoyl-CoA  (mitochondria)
   Genes: ACADVL or ACADL or ACADM or ACAD9
   Evidence: PMID 8973539, 10407780, 11356167

2. MAR03277, EC 4.2.1.17
   H2O + trans,cis,cis-2,9,12-octadecatrienoyl-CoA => (3S)-3-hydroxylinoleoyl-CoA  (mitochondria)
   Genes: HADHA and EHHADH and ECHS1
   Evidence: PMID 9920399, 10407780, 7923814, 9568246

3. MAR03278, EC 1.1.1.35, 1.1.1.211
   (3S)-3-hydroxylinoleoyl-CoA + NAD+ => 3-oxolinoleoyl-CoA + H+ + NADH  (mitochondria)
   Genes: HSD17B10 and HADHA and HADH
   Evidence: PMID 7846063

4. MAR03279, EC 2.3.1.16, 1.1.1.211
   3-oxolinoleoyl-CoA + CoA => acetyl-CoA + cis,cis-palmito-7,10-dienoyl-CoA  (mitochondria)
   Genes: HADHA and HADHB and ACAA2
   Evidence: PMID 10407780, 9920399, 7923814, 9568246

5. MAR03280, EC 1.3.8.7, 1.3.8.8, 1.3.8.9, 1.3.99.-
   cis,cis-palmito-7,10-dienoyl-CoA + FAD => FADH2 + trans,cis,cis-2,7,10-hexadecatrienoyl-CoA  (mitochondria)
   Genes: ACADVL or ACADL or ACADM or ACAD9
   Evidence: PMID 8973539, 10407780, 11356167

6. MAR03281, EC 4.2.1.17
   H2O + trans,cis,cis-2,7,10-hexadecatrienoyl-CoA => (3S)-3-hydroxy-cis,cis-palmito-7,10-dienoyl-CoA  (mitochondria)
   Genes: HADHA and EHHADH and ECHS1
   Evidence: PMID 9920399, 9568246, 7923814, 10407780, 7775433, 10407780

7. MAR03282, EC 1.1.1.35, 1.1.1.211
   (3S)-3-hydroxy-cis,cis-palmito-7,10-dienoyl-CoA + NAD+ => 3-oxo-cis,cis-7,10-hexadecadienoyl-CoA + H+ + NADH  (mitochondria)
   Genes: HSD17B10 and HADHA and HADH
   Evidence: PMID 10407780, 7775433

8. MAR03283, EC 2.3.1.16, 1.1.1.211
   3-oxo-cis,cis-7,10-hexadecadienoyl-CoA + CoA => acetyl-CoA + cis,cis-myristo-5,8-dienoyl-CoA  (mitochondria)
   Genes: HADHA and HADHB and ACAA2
   Evidence: PMID 10407780, 9568246, 7923814, 9920399, 7775433, 10407780

9. MAR03284, EC 1.3.8.7, 1.3.8.8, 1.3.8.9, 1.3.99.-
   cis,cis-myristo-5,8-dienoyl-CoA + FAD => FADH2 + trans-2-cis,cis-5,8-tetradecatrienoyl-CoA  (mitochondria)
   Genes: ACADVL or ACADL or ACADM or ACAD9
   Evidence: PMID 8973539, 10407780, 11356167 Closed in the default model.

10. MAR03285, EC 4.2.1.17
   H2O + trans-2-cis,cis-5,8-tetradecatrienoyl-CoA => 3(S)-hydroxy-(5Z,8Z)-tetradecadienoyl-CoA  (mitochondria)
   Genes: HADHA and EHHADH and ECHS1

11. MAR03286, EC 1.1.1.35, 1.1.1.211
   3(S)-hydroxy-(5Z,8Z)-tetradecadienoyl-CoA + NAD+ => 3-oxo-cis,cis-5,8-tetradecadienoyl-CoA + H+ + NADH  (mitochondria)
   Genes: HSD17B10 and HADHA and HADH

12. MAR03287, EC 2.3.1.16, 1.1.1.211
   3-oxo-cis,cis-5,8-tetradecadienoyl-CoA + CoA => acetyl-CoA + cis,cis-3,6-dodecadienoyl-CoA  (mitochondria)
   Genes: HADHA and HADHB and ACAA2

13. MAR03288, EC 5.3.3.8, 5.3.3.-
   cis,cis-3,6-dodecadienoyl-CoA => trans,cis-lauro-2,6-dienoyl-CoA  (mitochondria)
   Genes: ECH1 or ECI1 or ECI2 or EHHADH
   Evidence: PMID 10407780

14. MAR03290, EC 4.2.1.17
   H2O + trans,cis-lauro-2,6-dienoyl-CoA => (3S)-3-hydroxydodec-cis-6-enoyl-CoA  (mitochondria)
   Genes: HADHA and EHHADH and ECHS1
   Evidence: PMID 9920399, 10407780, 7923814, 9568246

15. MAR03292, EC 1.1.1.35, 1.1.1.211
   (3S)-3-hydroxydodec-cis-6-enoyl-CoA + NAD+ => 3-oxolaur-6-cis-enoyl-CoA + H+ + NADH  (mitochondria)
   Genes: HSD17B10 and HADHA and HADH

16. MAR03293, EC 2.3.1.16, 1.1.1.211
   3-oxolaur-6-cis-enoyl-CoA + CoA => 4-cis-decenoyl-CoA + acetyl-CoA  (mitochondria)
   Genes: HADHA and HADHB and ACAA2
   Evidence: PMID 7923814, 9920399, 10407780, 9568246

17. MAR03294, EC 1.3.8.7, 1.3.8.8, 1.3.8.9, 1.3.99.-
   4-cis-decenoyl-CoA + FAD => 2-trans-4-cis-decadienoyl-CoA + FADH2  (mitochondria)
   Genes: ACADVL or ACADL or ACADM or ACAD9
   Evidence: PMID 8973539, 10407780, 11356167 Closed in the default model.

18. MAR03296, EC 1.3.1.34
   2-trans-4-cis-decadienoyl-CoA + H+ + NADH => NAD+ + trans-3-decenoyl-CoA  (mitochondria)
   Genes: DECR1 or DECR2
   Evidence: PMID 7775433, 11356164 Closed in the default model.

19. MAR03298, EC 5.3.3.8
   (2E)-decenoyl-CoA <=> trans-3-decenoyl-CoA  (mitochondria)
   Genes: ECI1 or ECI2
   Evidence: PMID 11356164, 7775433

Subsystem: Beta oxidation of di-unsaturated fatty acids (n-6) (mitochondrial)